eciML1515_batch (ecModels, model): genome-scale metabolic model of Escherichia coli str. K-12 substr. MG1655

The model has 6085 reactions, 3594 metabolites and 1504 genes. Metabolites by compartment: cytosol 2702, periplasm 551, extracellular space 341.
The model file names no subsystems; reactions are grouped by the subsystem or pathway that their identifiers have in BiGG, VMH, KEGG or MetaCyc, so a group may be only a fragment of its pathway.

Subsystems (reactions, genes):
- Reactions with no subsystem: 3793, 1259
- Exchange and demand reactions: 669, 0
- Transport, Outer Membrane Porin: 550, 9
- Transport: 488, 215
- Transport, Inner Membrane: 333, 161
- Inorganic Ion Transport and Metabolism: 89, 37
- Transport, Outer Membrane: 77, 27
- Cofactor and Prosthetic Group Biosynthesis: 22, 7
- Alternate Carbon Metabolism: 9, 2
- Nucleotide Salvage Pathway: 8, 1
- Glycerophospholipid metabolism: 7, 0
- Intracellular demand: 6, 0
- Lipopolysaccharide Biosynthesis / Recycling: 6, 5
- Murein Recycling: 6, 12
- Methionine Metabolism: 4, 0
- Oxidative Phosphorylation: 3, 1
- Biomass and maintenance functions: 2, 0
- Methylglyoxal Metabolism: 2, 0
- Alternate Carbon: 2, 0
- Nucleotides and nucleic acids: 1, 0
- Threonine and Lysine Metabolism: 1, 0
- Arginine and proline metabolism: 1, 0
- Folate Metabolism: 1, 0
- Valine, leucine, and isoleucine metabolism: 1, 0
- Nitrogen metabolism: 1, 0
- Purine and Pyrimidine Biosynthesis: 1, 0
- Citric Acid Cycle: 1, 0
- Glyoxylate Metabolism: 1, 0

Biomass reaction biomass pseudoreaction: 0.000223 10-Formyltetrahydrofolate [cytosol] + 0.000223 Pyridoxal 5'-phosphate [cytosol] + 0.000223 Thiamine diphosphate [cytosol] + 0.000323 Nickel [cytosol] + 0.000691 Manganese [cytosol] + 0.000223 Siroheme [cytosol] + 0.133508 CTP [cytosol] + 0.001831 NAD+ [cytosol] + 0.008675 Magnesium [cytosol] + 0.013013 Ammonium [cytosol] + 0.000341 Zinc [cytosol] + 0.000223 S-Adenosyl-L-methionine [cytosol] + 75.5522 ATP [cytosol] + 0.000223 5,6,7,8-Tetrahydrofolate [cytosol] + 0.026166 DTTP [cytosol] + 0.063814 Phosphatidylethanolamine [periplasm] + 0.027017 DCTP [cytosol] + 2.5e-05 Co2+ [cytosol] + 0.144104 UTP [cytosol] + 0.195193 Potassium [cytosol] + 0.006715 Fe2+ [cytosol] + 0.026166 DATP [cytosol] + 0.000447 NADP [cytosol] + 0.007808 Fe3+ [cytosol] + 0.000223 5,10-Methylenetetrahydrofolate [cytosol] + 0.000709 Copper [cytosol] + 5.5e-05 Undecaprenyl diphosphate [cytosol] + 0.019456 KDO(2)-lipid IV(A) [extracellular space] + 70.0288 H2O [cytosol] + 0.005205 Calcium [cytosol] + 0.005205 Chloride [cytosol] + 0.013894 Two disacharide linked murein units, pentapeptide crosslinked tetrapeptide (A2pm->D-ala) (middle of chain) [periplasm] + 0.075214 Phosphatidylethanolamine [periplasm] + 2.6e-05 [2Fe-2S] iron-sulfur cluster [cytosol] + 0.000223 Riboflavin [cytosol] + 0.004338 Sulfate [cytosol] + 0.215096 GTP [cytosol] + 2e-06 Biotin [cytosol] + 0.000223 Protoheme [cytosol] + 0.000223 2-Octaprenyl-6-hydroxyphenol [cytosol] + 7e-06 Molybdate [cytosol] + 0.00026 [4Fe-4S] iron-sulfur cluster [cytosol] + 0.000576 Coenzyme A [cytosol] + 0.027017 DGTP [cytosol] + 0.000223 FAD [cytosol] + 9.8e-05 Succinyl-CoA [cytosol] + protein [cytosol] => 75.3772 H+ [cytosol] + 75.3772 ADP [cytosol] + 75.3732 Phosphate [cytosol] + 0.773903 Diphosphate [cytosol]

Biomass reaction E. coli biomass objective function (iML1515) - WT - with 75.37 GAM estimate: 0.000223 10-Formyltetrahydrofolate [cytosol] + 0.000223 Pyridoxal 5'-phosphate [cytosol] + 0.000605 Two disacharide linked murein units, tripeptide crosslinked tetrapeptide (A2pm->D-ala) (middle of chain) [periplasm] + 0.246506 L-Threonine [cytosol] + 0.00229 Cardiolipin (tetrahexadec-9-enoyl, n-C16:1) [periplasm] + 0.000223 Adenosylcobalamin [cytosol] + 0.000223 Reduced glutathione [cytosol] + 0.000223 Thiamine diphosphate [cytosol] + 0.000307 Nickel [cytosol] + 0.000658 Manganese [cytosol] + 7e-06 Molybdopterin guanine dinucleotide [cytosol] + 0.000223 Siroheme [cytosol] + 0.209684 L-Serine [cytosol] + 0.129799 CTP [cytosol] + 0.000279 Acetyl-CoA [cytosol] + 0.28742 L-Arginine [cytosol] + 0.234232 L-Aspartate [cytosol] + 0.001345 Two linked disacharide tripeptide murein units (uncrosslinked, middle of chain) [periplasm] + 0.000223 5-Methyltetrahydrofolate [cytosol] + 0.001787 NAD+ [cytosol] + 0.008253 Magnesium [cytosol] + 0.149336 L-Methionine [cytosol] + 0.012379 Ammonium [cytosol] + 0.000223 Chorismate [cytosol] + 0.000324 Zinc [cytosol] + 0.000223 Ubiquinol-8 [cytosol] + 0.133993 L-Tyrosine [cytosol] + 0.088988 L-Cysteine [cytosol] + 0.000223 S-Adenosyl-L-methionine [cytosol] + 0.055234 L-Tryptophan [cytosol] + 0.333448 L-Lysine [cytosol] + 75.5522 ATP [cytosol] + 0.000223 5,6,7,8-Tetrahydrofolate [cytosol] + 0.024805 DTTP [cytosol] + 0.044164 Phosphatidylethanolamine [periplasm] + 0.010599 Phosphatidylglycerol (dihexadecanoyl, n-C16:0) [periplasm] + 0.154187 Glycogen [cytosol] + 0.025612 DCTP [cytosol] + 0.002944 Cardiolipin (tetrahexadecanoyl, n-C16:0) [periplasm] + 0.00118 Cardiolipin (tetraoctadec-11-enoyl, n-C18:1) [periplasm] + 0.008151 Core oligosaccharide lipid A [extracellular space] + 0.017704 Phosphatidylethanolamine (dioctadec-11-enoyl, n-C18:1) [periplasm] + 2.4e-05 Co2+ [cytosol] + 0.140101 UTP [cytosol] + 0.18569 Potassium [cytosol] + 0.006388 Fe2+ [cytosol] + 0.024805 DATP [cytosol] + 0.000112 NADP [cytosol] + 0.255712 L-Glutamate [cytosol] + 0.006744 Spermidine [cytosol] + 0.282306 L-Isoleucine [cytosol] + 0.000223 Heme O [cytosol] + 0.005381 Two linked disacharide tetrapeptide murein units (uncrosslinked, middle of chain) [periplasm] + 0.255712 L-Glutamine [cytosol] + 0.004249 Phosphatidylglycerol (dioctadec-11-enoyl, n-C18:1) [periplasm] + 0.007428 Fe3+ [cytosol] + 7e-06 Molybdopterin cytosine dinucleotide [cytosol] + 0.499149 L-Alanine [cytosol] + 0.180021 L-Phenylalanine [cytosol] + 0.000223 5,10-Methylenetetrahydrofolate [cytosol] + 0.000223 2-Demethylmenaquinol 8 [cytosol] + 0.000674 Copper [cytosol] + 3e-06 Lipoate (protein bound) [cytosol] + 5.5e-05 Undecaprenyl diphosphate [cytosol] + 70.0288 H2O [cytosol] + 0.004952 Calcium [cytosol] + 0.595297 Glycine [cytosol] + 3.1e-05 Malonyl CoA [cytosol] + 0.005448 Two disacharide linked murein units, tetrapeptide corsslinked tetrapeptide (A2pm->D-ala) (middle of chain) [periplasm] + 0.000223 Menaquinol 8 [cytosol] + 0.004952 Chloride [cytosol] + 0.03435 Phosphatidylethanolamine [periplasm] + 0.092056 L-Histidine [cytosol] + 2.5e-05 [2Fe-2S] iron-sulfur cluster [cytosol] + 0.000223 Riboflavin [cytosol] + 0.008244 Phosphatidylglycerol (dihexadec-9-enoyl, n-C16:1) [periplasm] + 0.004126 Sulfate [cytosol] + 0.03327 Putrescine [cytosol] + 0.209121 GTP [cytosol] + 2e-06 Biotin [cytosol] + 0.000223 Protoheme [cytosol] + 0.000335 NADPH [cytosol] + 0.411184 L-Valine [cytosol] + 0.214798 L-Proline [cytosol] + 7e-06 Molybdate [cytosol] + 0.000248 [4Fe-4S] iron-sulfur cluster [cytosol] + 4.5e-05 NADH [cytosol] + 0.000168 Coenzyme A [cytosol] + 0.234232 L-Asparagine [cytosol] + 0.437778 L-Leucine [cytosol] + 0.000223 Enterochelin [cytosol] + 0.000673 Three disacharide linked murein units (tetrapeptide crosslinked tetrapeptide (A2pm->D-ala) & tetrapeptide corsslinked tetrapeptide (A2pm->D-ala)) (middle of chain) [periplasm] + 0.025612 DGTP [cytosol] + 0.000223 FAD [cytosol] + 9.8e-05 Succinyl-CoA [cytosol] => 75.3772 H+ [cytosol] + 75.3772 ADP [cytosol] + 75.3732 Phosphate [cytosol] + 0.749831 Diphosphate [cytosol]